A KEGG organism pathway
Organism: Leptospira noguchii (Prokaryotes > Bacteria > Spirochaetota > Leptospira)
Genes are placed on KEGG's reference pathway by orthology. The organism may not use every step.

## Reaction sequence 1
(1) Pyruvate => (S)-2-Acetolactate. (S)-2-Acetolactate + CO2 <=> 2 Pyruvate (R00226, EC 2.2.1.6). Catalysed by acetolactate synthase I/II/III large subunit: ilvB (MAL08_11775); acetolactate synthase I/III small subunit: ilvN (MAL08_11770).
(2) (S)-2-Acetolactate <=> 3-Hydroxy-3-methyl-2-oxobutanoic acid (R05071, EC 1.1.1.86). Catalysed by ketol-acid reductoisomerase: ilvC (MAL08_17220).
(3) 3-Hydroxy-3-methyl-2-oxobutanoic acid => (R)-2,3-Dihydroxy-3-methylbutanoate. (R)-2,3-Dihydroxy-3-methylbutanoate + NADP+ <=> 3-Hydroxy-3-methyl-2-oxobutanoic acid + NADPH + H+ (R04440, EC 1.1.1.86). Catalysed by ketol-acid reductoisomerase: ilvC.
* Alternative to steps 2-3: (S)-2-Acetolactate => (R)-2,3-Dihydroxy-3-methylbutanoate. (R)-2,3-Dihydroxy-3-methylbutanoate + NADP+ <=> (S)-2-Acetolactate + NADPH + H+ (R04439, EC 1.1.1.86). Catalysed by ketol-acid reductoisomerase: ilvC.
(4) (R)-2,3-Dihydroxy-3-methylbutanoate => 3-Methyl-2-oxobutanoic acid. (R)-2,3-Dihydroxy-3-methylbutanoate <=> 3-Methyl-2-oxobutanoic acid + H2O (R04441, EC 4.2.1.9). Catalysed by dihydroxy-acid dehydratase: ilvD (MAL08_05745).
(5) 3-Methyl-2-oxobutanoic acid <=> L-Valine. L-Valine + 2-Oxoglutarate <=> 3-Methyl-2-oxobutanoic acid + L-Glutamate (R01214, EC 2.6.1.42). Catalysed by branched-chain amino acid aminotransferase: MAL08_17705.
(6) New starting compound: 2-Oxobutanoate => (S)-2-Aceto-2-hydroxybutanoate. Pyruvate + 2-Oxobutanoate <=> (S)-2-Aceto-2-hydroxybutanoate + CO2 (R08648, EC 2.2.1.6). Catalysed by acetolactate synthase I/II/III large subunit: ilvB; acetolactate synthase I/III small subunit: ilvN.
(7) (S)-2-Aceto-2-hydroxybutanoate <=> (R)-3-Hydroxy-3-methyl-2-oxopentanoate (R05069, EC 1.1.1.86). Catalysed by ketol-acid reductoisomerase: ilvC.
(8) (R)-3-Hydroxy-3-methyl-2-oxopentanoate => (R)-2,3-Dihydroxy-3-methylpentanoate. (R)-2,3-Dihydroxy-3-methylpentanoate + NADP+ <=> (R)-3-Hydroxy-3-methyl-2-oxopentanoate + NADPH + H+ (R05068, EC 1.1.1.86). Catalysed by ketol-acid reductoisomerase: ilvC.
(9) (R)-2,3-Dihydroxy-3-methylpentanoate => (S)-3-Methyl-2-oxopentanoic acid. (R)-2,3-Dihydroxy-3-methylpentanoate <=> (S)-3-Methyl-2-oxopentanoic acid + H2O (R05070, EC 4.2.1.9). Catalysed by dihydroxy-acid dehydratase: ilvD.
(10) (S)-3-Methyl-2-oxopentanoic acid <=> L-Isoleucine. L-Isoleucine + 2-Oxoglutarate <=> (S)-3-Methyl-2-oxopentanoic acid + L-Glutamate (R02199, EC 2.6.1.42). Catalysed by branched-chain amino acid aminotransferase: MAL08_17705.

## Reaction sequence 2
(1) L-Aspartate => 4-Phospho-L-aspartate. ATP + L-Aspartate <=> ADP + 4-Phospho-L-aspartate (R00480, EC 2.7.2.4). Catalysed by aspartate kinase: MAL08_14655.
(2) 4-Phospho-L-aspartate => L-Aspartate 4-semialdehyde. L-Aspartate 4-semialdehyde + Orthophosphate + NADP+ <=> 4-Phospho-L-aspartate + NADPH + H+ (R02291, EC 1.2.1.11). Catalysed by aspartate-semialdehyde dehydrogenase: asd (MAL08_19360).
(3) L-Aspartate 4-semialdehyde => (2S,4S)-4-Hydroxy-2,3,4,5-tetrahydrodipicolinate. L-Aspartate 4-semialdehyde + Pyruvate <=> (2S,4S)-4-Hydroxy-2,3,4,5-tetrahydrodipicolinate + H2O (R10147, EC 4.3.3.7). Catalysed by 4-hydroxy-tetrahydrodipicolinate synthase: dapA (MAL08_04825).
(4) (2S,4S)-4-Hydroxy-2,3,4,5-tetrahydrodipicolinate => 2,3,4,5-Tetrahydrodipicolinate. 2,3,4,5-Tetrahydrodipicolinate + NAD+ + H2O <=> (2S,4S)-4-Hydroxy-2,3,4,5-tetrahydrodipicolinate + NADH + H+ (R04198, EC 1.17.1.8). Catalysed by 4-hydroxy-tetrahydrodipicolinate reductase: dapB (MAL08_04830). Alternatively: 2,3,4,5-Tetrahydrodipicolinate + NADP+ + H2O <=> (2S,4S)-4-Hydroxy-2,3,4,5-tetrahydrodipicolinate + NADPH + H+ (R04199, EC 1.17.1.8). Catalysed by 4-hydroxy-tetrahydrodipicolinate reductase: dapB.
(5) 2,3,4,5-Tetrahydrodipicolinate => LL-2,6-Diaminoheptanedioate. LL-2,6-Diaminoheptanedioate + 2-Oxoglutarate <=> 2,3,4,5-Tetrahydrodipicolinate + L-Glutamate + H2O (R07613, EC 2.6.1.83). Catalysed by LL-diaminopimelate aminotransferase: MAL08_03855.
(6) LL-2,6-Diaminoheptanedioate <=> meso-2,6-Diaminoheptanedioate (R02735, EC 5.1.1.7). Catalysed by diaminopimelate epimerase: dapF (MAL08_00395).
(7) meso-2,6-Diaminoheptanedioate => L-Lysine. meso-2,6-Diaminoheptanedioate <=> L-Lysine + CO2 (R00451, EC 4.1.1.20). Catalysed by diaminopimelate decarboxylase: MAL08_05085.

## Reaction sequence 3
(1) Chorismate => Anthranilate. Chorismate + Ammonia <=> Anthranilate + Pyruvate + H2O (R00985, EC 4.1.3.27). Catalysed by anthranilate synthase component I: trpE (MAL08_15380); anthranilate synthase component II: MAL08_15385. Alternatively: Chorismate + L-Glutamine <=> Anthranilate + Pyruvate + L-Glutamate (R00986, EC 4.1.3.27). Catalysed by anthranilate synthase component I: trpE; anthranilate synthase component II: MAL08_15385.
(2) Anthranilate => N-(5-Phospho-D-ribosyl)anthranilate. N-(5-Phospho-D-ribosyl)anthranilate + Diphosphate <=> Anthranilate + 5-Phospho-alpha-D-ribose 1-diphosphate (R01073, EC 2.4.2.18). Catalysed by anthranilate phosphoribosyltransferase: trpD (MAL08_05490).
(3) N-(5-Phospho-D-ribosyl)anthranilate <=> 1-(2-Carboxyphenylamino)-1-deoxy-D-ribulose 5-phosphate (R03509, EC 5.3.1.24). Catalysed by phosphoribosylanthranilate isomerase: MAL08_09510.
(4) 1-(2-Carboxyphenylamino)-1-deoxy-D-ribulose 5-phosphate => Indoleglycerol phosphate. 1-(2-Carboxyphenylamino)-1-deoxy-D-ribulose 5-phosphate <=> Indoleglycerol phosphate + CO2 + H2O (R03508, EC 4.1.1.48). Catalysed by indole-3-glycerol phosphate synthase: MAL08_13970.
(5) Indoleglycerol phosphate => L-Tryptophan. L-Serine + Indoleglycerol phosphate <=> L-Tryptophan + D-Glyceraldehyde 3-phosphate + H2O (R02722, EC 4.2.1.20). Catalysed by tryptophan synthase alpha chain: trpA (MAL08_04915); tryptophan synthase beta chain: trpB (MAL08_04910).

## Reaction sequence 4
(1) Glycerone phosphate <=> D-Glyceraldehyde 3-phosphate. D-Glyceraldehyde 3-phosphate <=> Glycerone phosphate (R01015, EC 5.3.1.1). Catalysed by triosephosphate isomerase (TIM): tpiA (MAL08_10815).
(2) D-Glyceraldehyde 3-phosphate <=> 3-Phospho-D-glyceroyl phosphate. D-Glyceraldehyde 3-phosphate + Orthophosphate + NAD+ <=> 3-Phospho-D-glyceroyl phosphate + NADH + H+ (R01061, EC 1.2.1.12). Catalysed by glyceraldehyde 3-phosphate dehydrogenase (phosphorylating): gap (MAL08_10795).
(3) 3-Phospho-D-glyceroyl phosphate <=> 3-Phospho-D-glycerate. ATP + 3-Phospho-D-glycerate <=> ADP + 3-Phospho-D-glyceroyl phosphate (R01512, EC 2.7.2.3). Catalysed by phosphoglycerate kinase: MAL08_10800.
(4) 3-Phospho-D-glycerate <=> 2-Phospho-D-glycerate. 2-Phospho-D-glycerate <=> 3-Phospho-D-glycerate (R01518, EC 5.4.2.12). Catalysed by 2,3-bisphosphoglycerate-independent phosphoglycerate mutase: gpmI (MAL08_02690).
(5) 2-Phospho-D-glycerate <=> Phosphoenolpyruvate. 2-Phospho-D-glycerate <=> Phosphoenolpyruvate + H2O (R00658, EC 4.2.1.11). Catalysed by enolase 1/2/3: eno (MAL08_08020).
(6) Phosphoenolpyruvate => Pyruvate. ATP + Pyruvate <=> ADP + Phosphoenolpyruvate (R00200, EC 2.7.1.40). Catalysed by pyruvate kinase: pyk (MAL08_05685), pyk (MAL08_19350).

## Reaction sequence 5
(1) L-Aspartate => 4-Phospho-L-aspartate. Reaction R00480 (MAL08_14655), as in step 1 of reaction sequence 2.
(2) 4-Phospho-L-aspartate => L-Aspartate 4-semialdehyde. Reaction R02291 (asd), as in step 2 of reaction sequence 2.
(3) L-Aspartate 4-semialdehyde => L-Homoserine. L-Homoserine + NAD+ <=> L-Aspartate 4-semialdehyde + NADH + H+ (R01773, EC 1.1.1.3). Catalysed by homoserine dehydrogenase: MAL08_02440. Alternatively: L-Homoserine + NADP+ <=> L-Aspartate 4-semialdehyde + NADPH + H+ (R01775, EC 1.1.1.3). Catalysed by homoserine dehydrogenase: MAL08_02440.
(4) L-Homoserine => O-Phospho-L-homoserine. ATP + L-Homoserine <=> ADP + O-Phospho-L-homoserine (R01771, EC 2.7.1.39). Catalysed by homoserine kinase: thrB (MAL08_09575).
(5) O-Phospho-L-homoserine => L-Threonine. O-Phospho-L-homoserine + H2O <=> L-Threonine + Orthophosphate (R01466, EC 4.2.3.1). Catalysed by threonine synthase: thrC (MAL08_15560).

## Reaction sequence 6
(1) L-Glutamate => N-Acetyl-L-glutamate. Acetyl-CoA + L-Glutamate <=> CoA + N-Acetyl-L-glutamate (R00259, EC 2.3.1.1). Catalysed by glutamate N-acetyltransferase / amino-acid N-acetyltransferase: argJ (MAL08_16635).
(2) N-Acetyl-L-glutamate => N-Acetyl-L-glutamate 5-phosphate. ATP + N-Acetyl-L-glutamate <=> ADP + N-Acetyl-L-glutamate 5-phosphate (R02649, EC 2.7.2.8). Catalysed by acetylglutamate kinase: MAL08_06555, argB (MAL08_18260).
(3) N-Acetyl-L-glutamate 5-phosphate => N-Acetyl-L-glutamate 5-semialdehyde. N-Acetyl-L-glutamate 5-semialdehyde + Orthophosphate + NADP+ <=> N-Acetyl-L-glutamate 5-phosphate + NADPH + H+ (R03443, EC 1.2.1.38). Catalysed by N-acetyl-gamma-glutamyl-phosphate reductase: argC (MAL08_09375).
(4) N-Acetyl-L-glutamate 5-semialdehyde => N-Acetylornithine. N-Acetylornithine + 2-Oxoglutarate <=> N-Acetyl-L-glutamate 5-semialdehyde + L-Glutamate (R02283, EC 2.6.1.11). Catalysed by acetylornithine/N-succinyldiaminopimelate aminotransferase: MAL08_09490.
(5) N-Acetylornithine => L-Ornithine. N-Acetylornithine + L-Glutamate <=> L-Ornithine + N-Acetyl-L-glutamate (R02282, EC 2.3.1.35). Catalysed by glutamate N-acetyltransferase / amino-acid N-acetyltransferase: argJ.

## Reaction sequence 7
(1) D-Fructose 6-phosphate + D-Glyceraldehyde 3-phosphate <=> D-Erythrose 4-phosphate + D-Xylulose 5-phosphate (R01067, EC 2.2.1.1). Catalysed by transketolase: MAL08_04670, MAL08_06750, MAL08_11310, MAL08_11315.
(2) D-Erythrose 4-phosphate + D-Fructose 6-phosphate <=> Sedoheptulose 7-phosphate + D-Glyceraldehyde 3-phosphate. Sedoheptulose 7-phosphate + D-Glyceraldehyde 3-phosphate <=> D-Erythrose 4-phosphate + D-Fructose 6-phosphate (R08575, EC 2.2.1.2). Catalysed by transaldolase: fsa (MAL08_08560).
(3) Sedoheptulose 7-phosphate + D-Glyceraldehyde 3-phosphate <=> D-Ribose 5-phosphate + D-Xylulose 5-phosphate (R01641, EC 2.2.1.1). Catalysed by transketolase: MAL08_04670, MAL08_06750, MAL08_11310, MAL08_11315.
(4) D-Xylulose 5-phosphate <=> D-Ribulose 5-phosphate. D-Ribulose 5-phosphate <=> D-Xylulose 5-phosphate (R01529, EC 5.1.3.1). Catalysed by ribulose-phosphate 3-epimerase: rpe (MAL08_10280).
(5) D-Ribulose 5-phosphate <=> D-Ribose 5-phosphate. D-Ribose 5-phosphate <=> D-Ribulose 5-phosphate (R01056, EC 5.3.1.6). Catalysed by ribose 5-phosphate isomerase B: rpiB (MAL08_16060).

## Reaction sequence 8
(1) Pyruvate => (R)-2-Methylmalate. Acetyl-CoA + Pyruvate + H2O <=> (R)-2-Methylmalate + CoA (R07399, EC 2.3.3.21). Catalysed by (R)-citramalate synthase: MAL08_10085.
(2) (R)-2-Methylmalate => 2-Methylmaleate. (R)-2-Methylmalate <=> 2-Methylmaleate + H2O (R03896, EC 4.2.1.35). Catalysed by 3-isopropylmalate/(R)-2-methylmalate dehydratase large subunit: leuC (MAL08_09750), leuC (MAL08_13140); 3-isopropylmalate/(R)-2-methylmalate dehydratase small subunit: leuD (MAL08_09745), leuD (MAL08_13135).
(3) 2-Methylmaleate => D-erythro-3-Methylmalate. 2-Methylmaleate + H2O <=> D-erythro-3-Methylmalate (R03898, EC 4.2.1.35). Catalysed by 3-isopropylmalate/(R)-2-methylmalate dehydratase large subunit: leuC; 3-isopropylmalate/(R)-2-methylmalate dehydratase small subunit: leuD.
(4) D-erythro-3-Methylmalate => 2-Oxobutanoate. 2-Oxobutanoate + CO2 + NADH + H+ <=> D-erythro-3-Methylmalate + NAD+ (R00994, EC 1.1.1.85). Catalysed by 3-isopropylmalate dehydrogenase: leuB (MAL08_09495).

## Reaction sequence 9
(1) 3-Phospho-D-glycerate <=> 3-Phosphonooxypyruvate. 3-Phospho-D-glycerate + NAD+ <=> 3-Phosphonooxypyruvate + NADH + H+ (R01513, EC 1.1.1.95). Catalysed by D-3-phosphoglycerate dehydrogenase / 2-oxoglutarate reductase: serA (MAL08_10585).
(2) 3-Phosphonooxypyruvate <=> O-Phospho-L-serine. O-Phospho-L-serine + 2-Oxoglutarate <=> 3-Phosphonooxypyruvate + L-Glutamate (R04173, EC 2.6.1.52). Catalysed by phosphoserine aminotransferase: serC (MAL08_16070).
(3) O-Phospho-L-serine => L-Serine. O-Phospho-L-serine + H2O <=> L-Serine + Orthophosphate (R00582, EC 3.1.3.3). Catalysed by phosphoserine phosphatase: serB (MAL08_09520).

## Reaction sequence 10
(1) Oxaloacetate + Acetyl-CoA => Citrate. Citrate + CoA <=> Acetyl-CoA + H2O + Oxaloacetate (R00351, EC 2.3.3.1). Catalysed by citrate synthase: MAL08_01970, MAL08_03915.
(2) Citrate => Isocitrate. Citrate <=> cis-Aconitate + H2O (R01325, EC 4.2.1.3). Catalysed by aconitate hydratase A / 2-methylisocitrate dehydratase: MAL08_19280. Then: Isocitrate <=> cis-Aconitate + H2O (R01900, EC 4.2.1.3). Catalysed by aconitate hydratase A / 2-methylisocitrate dehydratase: MAL08_19280. Alternatively: Citrate <=> Isocitrate (R01324, EC 4.2.1.3). Catalysed by aconitate hydratase A / 2-methylisocitrate dehydratase: MAL08_19280.
(3) Isocitrate => 2-Oxoglutarate. Isocitrate + NADP+ <=> Oxalosuccinate + NADPH + H+ (R01899, EC 1.1.1.42). Catalysed by isocitrate dehydrogenase: MAL08_16495, MAL08_16905. Then: Oxalosuccinate <=> 2-Oxoglutarate + CO2 (R00268, EC 1.1.1.42). Catalysed by isocitrate dehydrogenase: MAL08_16495, MAL08_16905. Alternatively: Isocitrate + NADP+ <=> 2-Oxoglutarate + CO2 + NADPH + H+ (R00267, EC 1.1.1.42). Catalysed by isocitrate dehydrogenase: MAL08_16495, MAL08_16905.

## Reaction sequence 11
(1) L-Glutamate => L-Glutamyl 5-phosphate. ATP + L-Glutamate <=> ADP + L-Glutamyl 5-phosphate (R00239, EC 2.7.2.11). Catalysed by glutamate 5-kinase: proB (MAL08_13910).
(2) L-Glutamyl 5-phosphate => L-Glutamate 5-semialdehyde. L-Glutamate 5-semialdehyde + Orthophosphate + NADP+ <=> L-Glutamyl 5-phosphate + NADPH + H+ (R03313, EC 1.2.1.41). Catalysed by glutamate-5-semialdehyde dehydrogenase: MAL08_13905.
(3) L-Glutamate 5-semialdehyde => (S)-1-Pyrroline-5-carboxylate. L-Glutamate 5-semialdehyde <=> (S)-1-Pyrroline-5-carboxylate + H2O (R03314). Non-enzymatic.
(4) (S)-1-Pyrroline-5-carboxylate => L-Proline. L-Proline + NADP+ <=> (S)-1-Pyrroline-5-carboxylate + NADPH + H+ (R01251, EC 1.5.1.2). Catalysed by pyrroline-5-carboxylate reductase: proC (MAL08_07120).

## Reaction sequence 12
(1) L-Serine => O-Acetyl-L-serine. L-Serine + Acetyl-CoA <=> O-Acetyl-L-serine + CoA (R00586, EC 2.3.1.30). Catalysed by serine O-acetyltransferase: cysE (MAL08_00295).
(2) O-Acetyl-L-serine + Hydrogen sulfide => L-Cysteine. O-Acetyl-L-serine + Hydrogen sulfide <=> L-Cysteine + Acetate (R00897, EC 2.5.1.47). Catalysed by cysteine synthase: MAL08_09740, cysK (MAL08_10765).

## Reaction sequence 13 (genes listed for only part of it)
(1) L-Aspartate => 4-Phospho-L-aspartate. Reaction R00480 (MAL08_14655), as in step 1 of reaction sequence 2.
(2) 4-Phospho-L-aspartate => L-Aspartate 4-semialdehyde. Reaction R02291 (asd), as in step 2 of reaction sequence 2.
(3) L-Aspartate 4-semialdehyde => L-Homoserine. Reaction R01773 (MAL08_02440), as in step 3 of reaction sequence 5. Alternatively: Reaction R01775 (MAL08_02440), as in step 3 of reaction sequence 5.
(4) L-Homoserine => O-Succinyl-L-homoserine. Succinyl-CoA + L-Homoserine <=> CoA + O-Succinyl-L-homoserine (R01777, EC 2.3.1.46). Catalysed by homoserine O-acetyltransferase/O-succinyltransferase: MAL08_08685.
(5) O-Succinyl-L-homoserine => L-Cystathionine. O-Succinyl-L-homoserine + L-Cysteine <=> L-Cystathionine + Succinate (R03260, EC 2.5.1.48). Catalysed by cystathionine gamma-synthase: MAL08_00530.
(6) From the product of step 3: L-Homoserine => O-Phospho-L-homoserine. Reaction R01771 (thrB), as in step 4 of reaction sequence 5.
(7) O-Phospho-L-homoserine => L-Cystathionine. Reaction R13363. No gene is listed for this step.
(8) L-Cystathionine => L-Homocysteine. Reaction R01286. No gene is listed for this step.
(9) L-Homocysteine => L-Methionine. 5-Methyltetrahydrofolate + L-Homocysteine <=> Tetrahydrofolate + L-Methionine (R00946, EC 2.1.1.13). Catalysed by 5-methyltetrahydrofolate--homocysteine methyltransferase: metH (MAL08_18235).

## Reaction sequence 14 (genes listed for only part of it)
(1) 5-Phospho-alpha-D-ribose 1-diphosphate => 1-(5-Phospho-D-ribosyl)-ATP. 1-(5-Phospho-D-ribosyl)-ATP + Diphosphate <=> ATP + 5-Phospho-alpha-D-ribose 1-diphosphate (R01071, EC 2.4.2.17). Catalysed by ATP phosphoribosyltransferase: hisG (MAL08_06155); ATP phosphoribosyltransferase regulatory subunit: MAL08_05350.
(2) 1-(5-Phospho-D-ribosyl)-ATP => Phosphoribosyl-AMP. 1-(5-Phospho-D-ribosyl)-ATP + H2O <=> Phosphoribosyl-AMP + Diphosphate (R04035, EC 3.6.1.31). Catalysed by phosphoribosyl-ATP pyrophosphohydrolase: hisE (MAL08_18115).
(3) Phosphoribosyl-AMP => 5-(5-Phospho-D-ribosylaminoformimino)-1-(5-phosphoribosyl)-imidazole-4-carboxamide. Phosphoribosyl-AMP + H2O <=> 5-(5-Phospho-D-ribosylaminoformimino)-1-(5-phosphoribosyl)-imidazole-4-carboxamide (R04037, EC 3.5.4.19). Catalysed by phosphoribosyl-AMP cyclohydrolase: MAL08_02230, MAL08_03065.
(4) 5-(5-Phospho-D-ribosylaminoformimino)-1-(5-phosphoribosyl)-imidazole-4-carboxamide <=> N-(5'-Phospho-D-1'-ribulosylformimino)-5-amino-1-(5''-phospho-D-ribosyl)-4-imidazolecarboxamide (R04640, EC 5.3.1.16). Catalysed by phosphoribosylformimino-5-aminoimidazole carboxamide ribotide isomerase: hisA (MAL08_00590).
(5) N-(5'-Phospho-D-1'-ribulosylformimino)-5-amino-1-(5''-phospho-D-ribosyl)-4-imidazolecarboxamide => D-erythro-1-(Imidazol-4-yl)glycerol 3-phosphate. N-(5'-Phospho-D-1'-ribulosylformimino)-5-amino-1-(5''-phospho-D-ribosyl)-4-imidazolecarboxamide + L-Glutamine <=> D-erythro-1-(Imidazol-4-yl)glycerol 3-phosphate + 1-(5'-Phosphoribosyl)-5-amino-4-imidazolecarboxamide + L-Glutamate (R04558, EC 4.3.2.10). Catalysed by imidazole glycerol-phosphate synthase subunit HisF: hisF (MAL08_11530); imidazole glycerol-phosphate synthase subunit HisH: hisH (MAL08_00585).
(6) D-erythro-1-(Imidazol-4-yl)glycerol 3-phosphate => 3-(Imidazol-4-yl)-2-oxopropyl phosphate. D-erythro-1-(Imidazol-4-yl)glycerol 3-phosphate <=> 3-(Imidazol-4-yl)-2-oxopropyl phosphate + H2O (R03457, EC 4.2.1.19). Catalysed by imidazoleglycerol-phosphate dehydratase: hisB (MAL08_00580).
(7) 3-(Imidazol-4-yl)-2-oxopropyl phosphate => L-Histidinol phosphate. L-Histidinol phosphate + 2-Oxoglutarate <=> 3-(Imidazol-4-yl)-2-oxopropyl phosphate + L-Glutamate (R03243, EC 2.6.1.9). Catalysed by histidinol-phosphate aminotransferase: hisC (MAL08_05845).
(8) L-Histidinol phosphate => L-Histidinol. Reaction R03013. No gene is listed for this step.
(9) L-Histidinol => L-Histidinal. L-Histidinol + NAD+ <=> L-Histidinal + NADH + H+ (R03012, EC 1.1.1.23). Catalysed by histidinol dehydrogenase: hisD (MAL08_11575).
(10) L-Histidinal => L-Histidine. L-Histidinal + H2O + NAD+ <=> L-Histidine + NADH + H+ (R01163, EC 1.1.1.23). Catalysed by histidinol dehydrogenase: hisD.

## Reaction sequence 15 (genes listed for only part of it)
(1) Phosphoenolpyruvate + D-Erythrose 4-phosphate => 2-Dehydro-3-deoxy-D-arabino-heptonate 7-phosphate. Phosphoenolpyruvate + D-Erythrose 4-phosphate + H2O <=> 2-Dehydro-3-deoxy-D-arabino-heptonate 7-phosphate + Orthophosphate (R01826, EC 2.5.1.54). Catalysed by 3-deoxy-7-phosphoheptulonate synthase: MAL08_01635.
(2) 2-Dehydro-3-deoxy-D-arabino-heptonate 7-phosphate => 3-Dehydroquinate. 2-Dehydro-3-deoxy-D-arabino-heptonate 7-phosphate <=> 3-Dehydroquinate + Orthophosphate (R03083, EC 4.2.3.4). Catalysed by 3-dehydroquinate synthase: aroB (MAL08_18145).
(3) 3-Dehydroquinate => 3-Dehydroshikimate. 3-Dehydroquinate <=> 3-Dehydroshikimate + H2O (R03084, EC 4.2.1.10). Catalysed by 3-dehydroquinate dehydratase I: MAL08_00210.
(4) 3-Dehydroshikimate => Shikimate. Reaction R02413. No gene is listed for this step.
(5) Shikimate => Shikimate 3-phosphate. ATP + Shikimate <=> ADP + Shikimate 3-phosphate (R02412, EC 2.7.1.71). Catalysed by shikimate kinase: MAL08_18685.
(6) Shikimate 3-phosphate => 5-O-(1-Carboxyvinyl)-3-phosphoshikimate. Phosphoenolpyruvate + Shikimate 3-phosphate <=> Orthophosphate + 5-O-(1-Carboxyvinyl)-3-phosphoshikimate (R03460, EC 2.5.1.19). Catalysed by 3-phosphoshikimate 1-carboxyvinyltransferase: aroA (MAL08_06135).
(7) 5-O-(1-Carboxyvinyl)-3-phosphoshikimate => Chorismate. 5-O-(1-Carboxyvinyl)-3-phosphoshikimate <=> Chorismate + Orthophosphate (R01714, EC 4.2.3.5). Catalysed by chorismate synthase: aroC (MAL08_00720).

## Reaction sequence 16 (genes listed for only part of it)
(1) L-Glutamate => N-Acetyl-L-glutamate. Reaction R00259 (argJ), as in step 1 of reaction sequence 6.
(2) N-Acetyl-L-glutamate => N-Acetyl-L-glutamate 5-phosphate. Reaction R02649 (MAL08_06555, argB), as in step 2 of reaction sequence 6.
(3) N-Acetyl-L-glutamate 5-phosphate => N-Acetyl-L-glutamate 5-semialdehyde. Reaction R03443 (argC), as in step 3 of reaction sequence 6.
(4) N-Acetyl-L-glutamate 5-semialdehyde => N-Acetylornithine. Reaction R02283 (MAL08_09490), as in step 4 of reaction sequence 6.
(5) N-Acetylornithine + Carbamoyl phosphate => N-Acetyl-L-citrulline. Reaction R07245. No gene is listed for this step.
(6) N-Acetyl-L-citrulline => L-Citrulline. Reaction R09107. No gene is listed for this step.
(7) L-Citrulline + L-Aspartate => N-(L-Arginino)succinate. ATP + L-Citrulline + L-Aspartate <=> AMP + Diphosphate + N-(L-Arginino)succinate (R01954, EC 6.3.4.5). Catalysed by argininosuccinate synthase: MAL08_16880.
(8) N-(L-Arginino)succinate => L-Arginine + Fumarate. N-(L-Arginino)succinate <=> Fumarate + L-Arginine (R01086, EC 4.3.2.1). Catalysed by argininosuccinate lyase: argH (MAL08_09855).

## Reaction sequence 17
(1) Chorismate <=> Prephenate (R01715, EC 5.4.99.5). Catalysed by chorismate mutase / prephenate dehydratase: pheA (MAL08_06125).
(2) Prephenate => 3-(4-Hydroxyphenyl)pyruvate. Prephenate + NAD+ <=> 3-(4-Hydroxyphenyl)pyruvate + CO2 + NADH + H+ (R01728, EC 1.3.1.12). Catalysed by prephenate dehydrogenase: MAL08_06130.
(3) 3-(4-Hydroxyphenyl)pyruvate => L-Tyrosine. L-Tyrosine + 2-Oxoglutarate <=> 3-(4-Hydroxyphenyl)pyruvate + L-Glutamate (R00734, EC 2.6.1.1, 2.6.1.9). Catalysed by aspartate aminotransferase: MAL08_09595; histidinol-phosphate aminotransferase: hisC.

## Further reactions
* N-Succinyl-2-L-amino-6-oxoheptanedioate => N-Succinyl-LL-2,6-diaminoheptanedioate. N-Succinyl-LL-2,6-diaminoheptanedioate + 2-Oxoglutarate <=> N-Succinyl-2-L-amino-6-oxoheptanedioate + L-Glutamate (R04475, EC 2.6.1.17). Catalysed by acetylornithine/N-succinyldiaminopimelate aminotransferase: MAL08_09490.
* L-Methionine => S-Adenosyl-L-methionine. Orthophosphate + Diphosphate + S-Adenosyl-L-methionine <=> ATP + L-Methionine + H2O (R00177, EC 2.5.1.6). Catalysed by S-adenosylmethionine synthetase: metK (MAL08_06745).
* D-Fructose 6-phosphate <=> D-Fructose 1,6-bisphosphate. ATP + D-Fructose 6-phosphate <=> ADP + D-Fructose 1,6-bisphosphate (R00756, EC 2.7.1.11). Catalysed by 6-phosphofructokinase 1: MAL08_18250.
* D-Fructose 1,6-bisphosphate <=> D-Glyceraldehyde 3-phosphate. D-Fructose 1,6-bisphosphate <=> Glycerone phosphate + D-Glyceraldehyde 3-phosphate (R01068, EC 4.1.2.13). Catalysed by fructose-bisphosphate aldolase, class I: MAL08_07305.
* Prephenate => Phenylpyruvate. Prephenate <=> Phenylpyruvate + H2O + CO2 (R01373, EC 4.2.1.51). Catalysed by chorismate mutase / prephenate dehydratase: pheA.
* Phenylpyruvate => L-Phenylalanine. L-Phenylalanine + 2-Oxoglutarate <=> Phenylpyruvate + L-Glutamate (R00694, EC 2.6.1.1, 2.6.1.9). Catalysed by aspartate aminotransferase: MAL08_09595; histidinol-phosphate aminotransferase: hisC.
* L-Arogenate => L-Phenylalanine. L-Arogenate <=> L-Phenylalanine + H2O + CO2 (R00691, EC 4.2.1.51). Catalysed by chorismate mutase / prephenate dehydratase: pheA.
* D-Ribose 5-phosphate => 5-Phospho-alpha-D-ribose 1-diphosphate. ATP + D-Ribose 5-phosphate <=> AMP + 5-Phospho-alpha-D-ribose 1-diphosphate (R01049, EC 2.7.6.1). Catalysed by ribose-phosphate pyrophosphokinase: MAL08_15000.
* 3-Methyl-2-oxobutanoic acid => alpha-Isopropylmalate. alpha-Isopropylmalate + CoA <=> Acetyl-CoA + 3-Methyl-2-oxobutanoic acid + H2O (R01213, EC 2.3.3.13). Catalysed by 2-isopropylmalate synthase: MAL08_02820.
* alpha-Isopropylmalate => (2R,3S)-3-Isopropylmalate. (2R,3S)-3-Isopropylmalate <=> alpha-Isopropylmalate (R10170, EC 4.2.1.33). Catalysed by 3-isopropylmalate/(R)-2-methylmalate dehydratase large subunit: leuC; 3-isopropylmalate/(R)-2-methylmalate dehydratase small subunit: leuD.
* (2R,3S)-3-Isopropylmalate => 4-Methyl-2-oxopentanoate. (2R,3S)-3-Isopropylmalate + NAD+ <=> 4-Methyl-2-oxopentanoate + CO2 + NADH + H+ (R10052, EC 1.1.1.85). Catalysed by 3-isopropylmalate dehydrogenase: leuB.
* L-Aspartate <=> Oxaloacetate. L-Aspartate + 2-Oxoglutarate <=> Oxaloacetate + L-Glutamate (R00355, EC 2.6.1.1). Catalysed by aspartate aminotransferase: MAL08_09595.
* L-Glutamate => L-Glutamine. ATP + L-Glutamate + Ammonia <=> ADP + Orthophosphate + L-Glutamine (R00253, EC 6.3.1.2). Catalysed by glutamine synthetase: glnA (MAL08_12600).
* L-Glutamine => L-Glutamate. 2 L-Glutamate + NADP+ <=> L-Glutamine + 2-Oxoglutarate + NADPH + H+ (R00114, EC 1.4.1.13). Catalysed by glutamate synthase (NADPH) large chain: gltB (MAL08_04235).
* Glycine <=> L-Serine. 5,10-Methylenetetrahydrofolate + Glycine + H2O <=> Tetrahydrofolate + L-Serine (R00945, EC 2.1.2.1). Catalysed by glycine hydroxymethyltransferase: MAL08_06465.
* (S)-1-Pyrroline-5-carboxylate => L-Proline. L-Proline + NAD+ <=> (S)-1-Pyrroline-5-carboxylate + NADH + H+ (R01248, EC 1.5.1.2). Catalysed by pyrroline-5-carboxylate reductase: proC.
* O-Phospho-L-serine => L-Cysteine. O-Phospho-L-serine + Hydrogen sulfide <=> L-Cysteine + Orthophosphate (R07274, EC 2.5.1.47). Catalysed by cysteine synthase: MAL08_09740, cysK.
* L-Histidinol => L-Histidine. L-Histidinol + 2 NAD+ + H2O <=> L-Histidine + 2 NADH + 2 H+ (R01158, EC 1.1.1.23). Catalysed by histidinol dehydrogenase: hisD.
* L-Leucine <=> 4-Methyl-2-oxopentanoate. L-Leucine + 2-Oxoglutarate <=> 4-Methyl-2-oxopentanoate + L-Glutamate (R01090, EC 2.6.1.42). Catalysed by branched-chain amino acid aminotransferase: MAL08_17705.

This pathway is Biosynthesis of amino acids - Leptospira noguchii.
KEGG pathway lno01230
Class: Pathway map

## Modules complete in this genome
* Lysine biosynthesis, DAP aminotransferase pathway, aspartate => lysine (M00527)
* Valine/isoleucine biosynthesis, pyruvate => valine / 2-oxobutanoate => isoleucine (M00019)
* Serine biosynthesis, glycerate-3P => serine (M00020)
* Cysteine biosynthesis, serine => cysteine (M00021)
* Tryptophan biosynthesis, chorismate => tryptophan (M00023)
* Ornithine biosynthesis, glutamate => ornithine (M00028)
* Citrate cycle, first carbon oxidation, oxaloacetate => 2-oxoglutarate (M00010)
* Glycolysis, core module involving three-carbon compounds (M00002)
* PRPP biosynthesis, ribose-5P => PRPP (M00005)
* Pentose phosphate pathway, non-oxidative phase, fructose-6P => ribose-5P (M00007)
* Proline biosynthesis, glutamate => proline (M00015)
* Threonine biosynthesis, aspartate => homoserine => threonine (M00018)
* Isoleucine biosynthesis, pyruvate => 2-oxobutanoate (M00535)
* Leucine biosynthesis, 2-oxoisovalerate => 2-oxoisocaproate (M00432)
